One subsystem of Path2Models BMID000000140765, a genome-scale metabolic model of Agrobacterium tumefaciens (strain C58 / ATCC 33970): 10 reactions and 16 genes.
The model assigns no subsystems; reactions are grouped by the KEGG pathway of their KEGG reaction, so a group may be only a fragment of its pathway. Arrows are two-way because the pipeline did not curate directions.

- H(+) + ADP + glycerone phosphate ⇌ ATP + glycerone in the intracellular. ATP:glycerone phosphotransferase (EC 2.7.1.29), encoded by ATU_RS16415.
- H2O + D-glyceraldehyde + NAD(+) ⇌ 2 H(+) + NADH(2-) + D-glycerate in the intracellular. D-Glyceraldehyde:NAD+ oxidoreductase (EC 1.2.1.3), encoded by ATU_RS15740 or ATU_RS18410 or amaB or ATU_RS19830 or ATU_RS22775 or ATU_RS24995.
- H(+) + D-glyceraldehyde + NADPH ⇌ NADP(+) + alditol in the intracellular. Glycerol:NADP+ oxidoreductase (EC 1.1.1.1, 1.1.1.2, 1.1.1.21, 1.1.1.72), encoded by ATU_RS09875.
- H(+) + sn-glycerol 3-phosphate(2-) + ADP ⇌ ATP + alditol in the intracellular. ATP:glycerol 3-phosphotransferase (EC 2.7.1.30), encoded by ATU_RS09300 or glpK.
- H2O + sn-glycerol 3-phosphate(2-) ⇌ alditol + phosphate in the intracellular. sn-glycerol-3-phosphate phosphohydrolase (EC 3.1.3.21), encoded by ATU_RS09300 or glpK.
- 3-[alpha-D-galactosyl-(1->6)-beta-D-galactosyl]-1,2-diacyl-sn-glycerol + H2O ⇌ D-galactopyranose + 1,2-diacyl-3-beta-D-galactosyl-sn-glycerol in the intracellular. Digalactosyl-diacylglycerol galactohydrolase (EC 3.2.1.22), encoded by melA or melA.
- a 1,2-diacylglycerol-3-phosphate + CoA ⇌ 1-acyl-sn-glycerol 3-phosphate + acyl-CoA in the intracellular. acyl-CoA:1-acyl-sn-glycerol-3-phosphate 2-O-acyltransferase (EC 2.3.1.51), encoded by olsA or ATU_RS16750.
- CoA + 1-acyl-sn-glycerol 3-phosphate ⇌ acyl-CoA + sn-glycerol 3-phosphate(2-) in the intracellular. acyl-CoA:sn-glycerol-3-phosphate 1-O-acyltransferase (EC 2.3.1.15), encoded by plsX or plsY.
- H(+) + a 1,2-diacylglycerol-3-phosphate + ADP ⇌ ATP + 1,2-diacyl-sn-glycerol in the intracellular. ATP:1,2-diacylglycerol 3-phosphotransferase (EC 2.7.1.107), encoded by ATU_RS09235.
- 1,2-diacyl-sn-glycerol + phosphate ⇌ a 1,2-diacylglycerol-3-phosphate + H2O in the intracellular. 1,2-diacyl-sn-glycerol 3-phosphate phosphohydrolase (EC 3.1.3.4, 3.1.3.81), encoded by ATU_RS09235.

Genes: olsA, ATU_RS16750, plsX, plsY, ATU_RS16415, ATU_RS09300, glpK, ATU_RS15740, ATU_RS18410, amaB, ATU_RS19830, ATU_RS22775, ATU_RS24995, ATU_RS09875, melA, ATU_RS09235

Subsystem: Glycerolipid metabolism